AGORA2 Staphylococcus aureus M1407: Glyoxylate and dicarboxylate metabolism
Organism: Staphylococcus aureus M1407
7 reactions and 9 genes.

reaction | equation | compartment | EC | gene rule | PMID
Formate Dehydrogenase | Formate + NAD+ -> CO2 + NADH | cytosol | 1.2.1.2 | I895_RS05430 or I895_RS08215 or I895_RS05290 | -
Glycoaldehyde:CO2 ligase | CO2 + glycolaldehyde -> H+ + 3-hydroxypyruvate | cytosol | 4.1.1.40 | - | -
glu-L[c]:ferredoxin oxidoreductase (transaminating) | Oxidized ferredoxin + 2 L-glutamate <-> 2-Oxoglutarate + Reduced ferredoxin + L-glutamine | cytosol | 1.4.7.1 | I895_RS06170 | -
Glyoxylate Oxidase | glyoxylate + H2O + NAD+ -> 2 H+ + NADH + oxalate(2-) | cytosol | - | I895_RS16895 or I895_RS04520 | -
Glycolate dehydrogenase (NAD) | glyoxylate + H+ + NADH -> glycolate + NAD+ | cytosol | 1.1.1.26 | (I895_RS05405 or I895_RS11495) and (I895_RS05405 or I895_RS11495) | -
Glycolate Dehydrogenase (NADP) | glyoxylate + H+ + NADPH -> glycolate + NADP+ | cytosol | 1.1.1.79 | (I895_RS05405 or I895_RS11495) and (I895_RS11495 or I895_RS05405) | -
Phosphoglycolate Phosphatase | 2-phosphonatoglycolate(3-) + H2O -> glycolate + phosphate | cytosol | 3.1.3.18 | I895_RS05485 | -